Cardiolipin Biosynthesis CL(14:0/18:4(6Z,9Z,12Z,15Z)/22:5(4Z,7Z,10Z,13Z,16Z)/18:1(9Z)) (SMP0201441, PW203134)

Organism: Homo sapiens
Category: Metabolite Pathway / Metabolic

Description
Cardiolipin (CL) is an important component of the inner mitochondrial membrane where it constitutes about 20% of the total lipid composition. It is essential for the optimal function of numerous enzymes that are involved in mitochondrial energy metabolism (Wikipedia). Cardiolipin biosynthesis occurs mainly in the mitochondria, but there also exists an alternative synthesis route for CDP-diacylglycerol that takes place in the endoplasmic reticulum. This second route may supplement this pathway. All membrane-localized enzymes are coloured dark green in the image. First, dihydroxyacetone phosphate (or glycerone phosphate) from glycolysis is used by the cytosolic enzyme glycerol-3-phosphate dehydrogenase [NAD(+)] to synthesize sn-glycerol 3-phosphate. Second, the mitochondrial outer membrane enzyme glycerol-3-phosphate acyltransferase esterifies an acyl-group to the sn-1 position of sn-glycerol 3-phosphate to form 1-acyl-sn-glycerol 3-phosphate (lysophosphatidic acid or LPA). Third, the enzyme 1-acyl-sn-glycerol-3-phosphate acyltransferase converts LPA into phosphatidic acid (PA or 1,2-diacyl-sn-glycerol 3-phosphate) by esterifying an acyl-group to the sn-2 position of the glycerol backbone. PA is then transferred to the inner mitochondrial membrane to continue cardiolipin synthesis. Fourth, magnesium-dependent phosphatidate cytidylyltransferase catalyzes the conversion of PA into CDP-diacylglycerol. Fifth, CDP-diacylglycerol--glycerol-3-phosphate 3-phosphatidyltransferase synthesizes phosphatidylglycerophosphate (PGP). Sixth, phosphatidylglycerophosphatase and protein-tyrosine phosphatase dephosphorylates PGP to form phosphatidylglycerol (PG). Last, cardiolipin synthase catalyzes the synthesis of cardiolipin by transferring a phosphatidyl group from a second CDP-diacylglycerol to PG. It requires a divalent metal cation cofactor.

Reactions among these elements
1. Dihydroxyacetone phosphate + NADH => Glycerol 3-phosphate + NAD; catalyst: Glycerol-3-phosphate dehydrogenase [NAD(+)], cytoplasmic (GPD1)
2. Tetradecanoyl-CoA  + Glycerol 3-phosphate => Coenzyme A + LysoPA(14:0/0:0); catalyst: Glycerol-3-phosphate acyltransferase (GPAM), glycerol-3-phosphate acyltransferase
3. LysoPA(14:0/0:0) + Stearidonoyl-CoA => Coenzyme A + PA(14:0/18:4(6Z,9Z,12Z,15Z)); catalyst: 1-Acyl-sn-glycerol-3-phosphate acyltransferase epsilon

Proteins
Glycerol-3-phosphate dehydrogenase [NAD(+)], cytoplasmic (GPD1, P21695); 1-Acyl-sn-glycerol-3-phosphate acyltransferase epsilon (AGPAT5, Q9NUQ2); Phosphatidate cytidylyltransferase 2 (CDS2, O95674); CDP-diacylglycerol--glycerol-3-phosphate 3-phosphatidyltransferase, mitochondrial (PGS1, Q32NB8); Phosphatidylglycerophosphatase and protein-tyrosine phosphatase 1 (PTPMT1, Q8WUK0); Cardiolipin synthase (CRLS1, Q9UJA2); Glycerol-3-phosphate acyltransferase

Genes in the diagram
GPAM

Metabolites
CDP-DG(22:5(4Z,7Z,10Z,13Z,16Z)/18:1(9Z)); Coenzyme A; Cytidine monophosphate; Cytidine triphosphate; Dihydroxyacetone phosphate; Glycerol 3-phosphate; Hydrogen Ion; LysoPA(14:0/0:0); NAD; NADH; PA(14:0/18:4(6Z,9Z,12Z,15Z)); PG(16:0/16:0); Phosphate; Pyrophosphate; Stearidonoyl-CoA; Tetradecanoyl-CoA ; Water

References
PMID 16678169, PMID 21173190, PMID 22409430, PMID 18238778, PMID 16460752, PMID 24549054, PMID 7772607, PMID 14702039, PMID 17974005